M_xanthus_model_V3_hdca (BondonMickael/M_xanthus-E_coli-Predation): staphyloxanthin biosynthesis
Organism: an organism or community that the file does not name
3 reactions and 1 gene.
The model file names no subsystems; reactions are grouped by the subsystem or pathway that their identifiers have in BiGG, VMH, KEGG or MetaCyc, so a group may be only a fragment of its pathway.

1. 4,4'-diapophytoene:FAD oxidoreductase [c], EC 1.3.8.2
   4,4'-Diaponeurosporene + FADH2 → 4,4'-Diapo-zeta-carotene + FAD + H+  (cytosol)
   Genes: MXAN_7517

2. 4,4'-diapophytoene:FAD oxidoreductase [c], EC 1.3.8.2
   4,4'-Diapo-zeta-carotene + FADH2 → 4,4'-Diapophytofluene + FAD + H+  (cytosol)
   Genes: MXAN_7517

3. 4,4'-diapophytoene:FAD oxidoreductase [c], EC 1.3.8.2
   4,4'-Diapophytofluene + FADH2 → Dehydrosqualene + FAD + H+  (cytosol)
   Genes: MXAN_7517